De Novo Triacylglycerol Biosynthesis TG(i-24:0/i-14:0/i-16:0) (SMP0111816, PW112859)

Organism: Bos taurus
Category: Metabolic

Description
A triglyceride (TG, triacylglycerol, TAG, or triacylglyceride) is an ester derived from glycerol and three fatty acids. Triglycerides are the main constituents of body fat in humans and other animals, as well as vegetable fat. They are also present in the blood to enable the bidirectional transference of adipose fat and blood glucose from the liver, and are a major component of human skin oils (Wikipedia). De novo biosynthesis of triglycerides is also known as the phosphatidic acid pathway, and it is mainly associated with the liver and adipose tissue. All membrane-localized enzymes are coloured dark green in the image. First, dihydroxyacetone phosphate (or glycerone phosphate) from glycolysis is used by the cytosolic enzyme glycerol-3-phosphate dehydrogenase [NAD(+)] to synthesize sn-glycerol 3-phosphate. Second, the mitochondrial outer membrane enzyme glycerol-3-phosphate acyltransferase esterifies an acyl-group to the sn-1 position of sn-glycerol 3-phosphate to form 1-acyl-sn-glycerol 3-phosphate (lysophosphatidic acid or LPA). The next three steps are localized to the endoplasmic reticulum membrane. The enzyme 1-acyl-sn-glycerol-3-phosphate acyltransferase converts LPA into phosphatidic acid (1,2-diacyl-sn-glycerol 3-phosphate) by esterifying an acyl-group to the sn-2 position of the glycerol backbone. Next, magnesium-dependent phosphatidate phosphatase catalyzes the conversion of phosphatidic acid into diacylglycerol. Last, the enzyme diacylglycerol O-acyltransferase synthesizes triacylglycerol from diacylglycerol and a fatty acyl-CoA.

Reactions
1. NADH + Dihydroxyacetone phosphate + Hydrogen Ion => NAD + Glycerol 3-phosphate; enzyme: Glycerol-3-phosphate dehydrogenase [NAD(+)], cytoplasmic (GPD1)
2. Isotetracosanoyl-CoA + Glycerol 3-phosphate => Coenzyme A + LPA(i-24:0/0:0); enzyme: Dihydroxyacetone phosphate acyltransferase (GNPAT)
3. Transport: LPA(i-24:0/0:0) [Mitochondrial Outer Membrane] => LPA(i-24:0/0:0) [Endoplasmic Reticulum Membrane]
4. LPA(i-24:0/0:0) + Isotetradecanoyl-CoA => Coenzyme A + PA(i-24:0/i-14:0); enzyme: 1-acyl-sn-glycerol-3-phosphate acyltransferase alpha (AGPAT1)
5. Water + PA(i-24:0/i-14:0) => DG(i-24:0/i-14:0/0:0) + Phosphate; enzyme: Lipin 1 (LPIN1)
6. Isohexadecanoyl-CoA + DG(i-24:0/i-14:0/0:0) => Coenzyme A + TG(i-24:0/i-14:0/i-16:0); enzyme: Diacylglycerol O-acyltransferase 1 (DGAT1)

Linked pathways
Glycolysis via Dihydroxyacetone phosphate

Proteins
Glycerol-3-phosphate dehydrogenase [NAD(+)], cytoplasmic (GPD1, Q5EA88); Dihydroxyacetone phosphate acyltransferase (GNPAT, A4IF87); Lipin 1 (LPIN1, E1BPE8); Diacylglycerol O-acyltransferase 1 (DGAT1, Q8MK44); 1-acyl-sn-glycerol-3-phosphate acyltransferase alpha (AGPAT1, Q95JH2)

Metabolites
Coenzyme A; DG(i-24:0/i-14:0/0:0); Dihydroxyacetone phosphate; Glycerol 3-phosphate; Hydrogen Ion; Isohexadecanoyl-CoA; Isotetracosanoyl-CoA; Isotetradecanoyl-CoA; LPA(i-24:0/0:0); NAD; NADH; PA(i-24:0/i-14:0); Phosphate; TG(i-24:0/i-14:0/i-16:0); Water